Gut microbiome atlas model msp_0244: Galactose metabolism
Organism: [Ruminococcus] sp. CAG:60 / Blautia sp. 2789STDY5608836 (metagenomic species pangenome msp_0244)
23 reactions.
The model file names no subsystems; reactions are grouped by the subsystem or pathway that their identifiers have in BiGG, VMH, KEGG or MetaCyc, so a group may be only a fragment of its pathway.

- UDP-glucose ⇌ UDP-galactose in the cytosol. UDPglucose 4-epimerase (EC 5.1.3.2), no gene assigned.
- UDP-galactose ⇌ UDP-D-galacto-1,4-furanose in the cytosol. UDP-D-galactopyranose furanomutase (EC 5.4.99.9), no gene assigned.
- UDP-glucose + D-Galactose 1-phosphate ⇌ UDP-galactose + Glucose-1-phosphate in the cytosol. UDPglucose:alpha-D-galactose-1-phosphate uridylyltransferase (EC 2.7.7.12), no gene assigned.
- H2O + Galactosylglycerol → Glycerol + Galactose in the cytosol. Galactosylglycerol galactohydrolase (EC 3.2.1.22), no gene assigned.
- ATP + Galactose → ADP + D-Galactose 1-phosphate in the cytosol. ATP:D-galactose 1-phosphotransferase (EC 2.7.1.6), no gene assigned.
- NADH + H+ + Galactose ⇌ NAD + Dulcose in the cytosol. D-Galactose:NAD+ 1-oxidoreductase (EC 1.1.1.21), no gene assigned.
- NADPH + H+ + Galactose ⇌ NADP + Dulcose in the cytosol. D-Galactose:NADP+ 1-oxidoreductase (EC 1.1.1.21), no gene assigned.
- H2O + Galactinol → Galactose + L-Inositol in the cytosol. 1-alpha-D-Galactosyl-myo-inositol galactohydrolase (EC 3.2.1.22), no gene assigned.
- H2O + Epimelibiose → Galactose + D-Mannose in the cytosol. Epimelibiose galactohydrolase (EC 3.2.1.22), no gene assigned.
- H2O + Melibiitol → Galactose + Sorbitol in the cytosol. Melibiitol galactohydrolase (EC 3.2.1.22), no gene assigned.
- H2O + Stachyose → Galactose + Melitose in the cytosol. a-galactosidase (stachyose) (EC 3.2.1.22), no gene assigned.
- H2O + Melitose → Sucrose + Galactose in the cytosol. Raffinose galactohydrolase (EC 3.2.1.22), no gene assigned.
- H2O + Sucrose → D-Glucose + D-Fructose in the cytosol. alpha-D-Glucoside glucohydrolase (EC 3.2.1.20, 3.2.1.26, 3.2.1.48), no gene assigned.
- H2O + Melitose → D-Fructose + Melibiose in the cytosol. Raffinose fructohydrolase (EC 3.2.1.26), no gene assigned.
- H2O + Melibiose → D-Glucose + Galactose in the cytosol. alpha-D-Glucoside glucohydrolase (EC 3.2.1.20, 3.2.1.22), no gene assigned.
- H2O + Stachyose → D-Fructose + Manninotriose in the cytosol. Stachyose fructohydrolase (EC 3.2.1.26), no gene assigned.
- H2O + Manninotriose → Galactose + Melibiose in the cytosol. rxn03838 (EC 3.2.1.22), no gene assigned.
- NAD + Galactitol 1-phosphate ⇌ NADH + H+ + D-Tagatose 6-phosphate in the cytosol. Galactitol-1-phosphate:NAD oxidoreductase (EC 1.1.1.251), no gene assigned.
- ATP + D-Tagatose 6-phosphate → ADP + D-Tagatose 1,6-biphosphate in the cytosol. ATP:D-tagatose-6-phosphate 1-phosphotransferase (EC 2.7.1.11, 2.7.1.144, 2.7.1.145, 2.7.1.56), no gene assigned.
- D-Tagatose 1,6-biphosphate ⇌ Glycerone-phosphate + Glyceraldehyde3-phosphate in the cytosol. D-Tagatose 1,6-bisphosphate triosephosphate lyase (EC 4.1.2.40), no gene assigned.
- ITP + D-Tagatose 6-phosphate ⇌ IDP + D-Tagatose 1,6-biphosphate in the cytosol. ITP:D-Tagatose 6-phosphate 1-phosphotransferase (EC 2.7.1.11), no gene assigned.
- CTP + D-Tagatose 6-phosphate → CDP + D-Tagatose 1,6-biphosphate in the cytosol. CTP:D-Tagatose 6-phosphate 1-phosphotransferase (EC 2.7.1.11), no gene assigned.
- UTP + D-Tagatose 6-phosphate → UDP + D-Tagatose 1,6-biphosphate in the cytosol. UTP:D-Tagatose 6-phosphate 1-phosphotransferase (EC 2.7.1.11), no gene assigned.